blankName (QuantitativeBiology/ai-hackathon-humangem): Exchange/demand reactions (part 2 of 2)
Organism: Homo sapiens
1658 reactions.

Boundary reactions, extracellular, leaves the system: Arginyl-Alanine-Phenylalanine; Arginyl-Alanyl-Threonine; Arginyl-Arginine; Arginyl-Arginyl-Lysine; Arginyl-Arginyl-Metheonine; Arginyl-Cystinyl-Glycine; Arginyl-Cystinyl-Serine; Arginyl-Glutamyl-Glutamate; Arginyl-Glutamyl-Proline; Arginyl-Glycyl-Glycine; Arginyl-Histidyl-Threonine; Arginyl-Leucyl-Phenylalanine; Arginyl-Lysyl-Aspartate; Arginyl-Phenylalanine-Arginine; Arginyl-Prolyl-Methionine; Arginyl-Prolyl-Threonine; Arginyl-Seryl-Serine; Arginyl-Tyrosyl-Valine; Arginyl-Valyl-Cysteine; Arginyl-Valyl-Tryptophan; Asparaginyl-Asparaginyl-Arginine; Asparaginyl-Cysteinyl-Cysteine; Asparaginyl-Methionyl-Proline; Asparaginyl-Phenylalanyl-Aspartate; Asparaginyl-Phenylalanyl-Cysteine; Asparaginyl-Tyrosyl-Glycine; Asparaginyl-Tyrosyl-Phenylalanine; Asparaginyl-Tyrosyl-Threonine; Asparaginyl-Alanyl-Arginine; Aspartyl-Asparaginyl-Glutamate; Aspartyl-Glutamate; Aspartyl-Glutamyl-Proline; Aspartyl-Glutamyl-Tryptophan; Aspartyl-Histidyl-Cysteine; Aspartyl-Histidyl-Proline; Aspartyl-Lysyl-Glutamate; Aspartyl-Lysyl-Histidine; Aspartyl-Methionyl-Aspartate; Aspartyl-Prolyl-Lysine; Aspartyl-Valyl-Asparagine; Cystyl-Asparaginyl-Methionine; Cystyl-Aspartyl-Phenylalanine; Cystyl-Cysteine; Cystyl-Glutaminyl-Methionine; Cystyl-Glutamyl-Histidine; Cystyl-Glutamyl-Tryptophan; Cystyl-Leucyl-Threonine; Cystyl-Seryl-Methionine; Cystyl-Tyrosyl-Asparagine; Glutaminyl-Asparaginyl-Glutamine; Glutaminyl-Histidyl-Histidine; Glutaminyl-Histidyl-Lysine; Glutaminyl-Lysyl-Lysine; Glutaminyl-Lysyl-Tryptophan; Glutaminyl-Prolyl-Glutamate; Glutaminyl-Tryptophanyl-Glutamate; Glutaminyl-Tyrosyl-Leucine; Glutaminyl-Arginyl-Leucine; Glutaminyl-Asparaginyl-Leucine; Glutamyl-Glutamate; Glutamyl-Isoleucyl-Lysine; Glutamyl-Leucine; Glutamyl-Methionine; Glutamyl-Methioninyl-Histidine; Glutamyl-Threonine; Glutamyl-Threonyl-Lysine; Glutamyl-Tryptophanyl-Alanine; Glycyl-Histidyl-Asparagine; Glycyl-Histidyl-Lysine; Glycyl-Lysyl-Cysteine; Glycyl-Lysyl-Phenylalanine; Glycyl-Tyrosyl-Lysine; Glycyl-Valyl-Histidine; Histidyl-Arginyl-Cysteine; Histidyl-Arginyl-Serine; Histidyl-Aspartate; Histidyl-Cystyl-Cysteine; Histidyl-Glutaminyl-Alanine; Histidyl-Glutamate; Histidyl-Glutamyl-Glutamine; Histidyl-Lysyl-Lysine; Histidyl-Histidyl-Lysine; Histidyl-Lysyl-Alanine; Histidyl-Lysyl-Glutamate; Histidyl-Lysyl-Isoleucine; Histidyl-Lysyl-Threonine; Histidyl-Lysyl-Valine; Histidyl-Methionine; Histidyl-Methionyl-Glutamine; Histidyl-Phenylalanyl-Arginine; Histidyl-Prolyl-Lysine; Histidyl-Tryptophanyl-Histidine; Isoleucyl-Arginyl-Isoleucine; Isoleucyl-Asparaginyl-Histidine; Isolecyl-Aspartate; Isolecyl-Glutaminyl-Glutamate; Isolecyl-Glycyl-Arginine; Isolecyl-Prolyl-Lysine; Isolecyl-Seryl-Arginine; Isolecyl-Tryptophanyl-Tyrosine; Leucyl-Alanyl-Arginine; Leucyl-Asparaginyl-Aspartate; Leucyl-Aspartyl-Lysine; Leucyl-Leucyl-Tryptophan; Leucyl-Proline; Leucyl-Prolyl-Arginine; Leucyl-Seryl-Tryptophan; Leucyl-Tryptophan; Leucyl-Tryptophanyl-Arginine; Leucyl-Tyrosyl-Tyrosine; Leucyl-Valine; Lysyl-Arginyl-Leucine; Lysyl-Cysteinyl-Histidine; Lysyl-Glutaminyl-Phenylalanine; Lysyl-Glutamyl-Glutamate; Lysyl-Lysyl-Lysine; Lysyl-Phenylalanyl-Isoleucine; Lysyl-Tryptophanyl-Arginine; Lysyl-Tyrosyl-Isoleucine; Lysyl-Valyl-Phenylalanine; Lysyl-Valyl-Tryptophan; Methionyl-Arginyl-Leucine; Methionyl-Asparaginyl-Tyrosine; Methionyl-Glutaminyl-Tyrosine; Methionyl-Glycyl-Arginine; Methionyl-Histidyl-Lysine; Methionyl-Methionyl-Isoleucine; Methionyl-Phenylalanyl-Arginine; Methionyl-Tryptophanyl-Phenylalanine; Phenylalanyl-Asparaginyl-Methionine; Phenylalanyl-Aspartate; Phenylalanyl-Glutaminyl-Phenylalanine; Phenylalanyl-Leucine; Phenylalanyl-Leucyl-Aspartate; Phenylalanyl-Leucyl-Histidine; Phenylalanyl-Lysyl-Alanine; Phenylalanyl-Lysyl-Proline; Phenylalanyl-Phenylalanine; Phenylalanyl-Phenylalaninyl-Asparagine; Phenylalanyl-Phenylalaninyl-Threonine; Phenylalanyl-Prolyl-Arginine; Phenylalanyl-Seryl-Tryptophan; Phenylalanyl-Threonyl-Lysine; Phenylalanyl-Tryptophanyl-Leucine; Phenylalanyl-Tyrosine; Phenylalanyl-Tyrosinyl-Glutamine; Phenylalanyl-Tyrosinyl-Lysine; Prolyl-Arginyl-Aspartate; Prolyl-Arginyl-Cysteine; Prolyl-Asparaginyl-Cysteine.
Boundary reactions, extracellular, leaves the system: Prolyl-Cysteine; Prolyl-Glutaminyl-Proline; Prolyl-Glutamatsyl-Lysine; Prolyl-Histidine; Prolyl-Histidyl-Tyrosine; Prolyl-Leucyl-Arginine; Prolyl-Lysyl-Proline; Prolyl-Phenylalanine; Prolyl-Prolyl-Arginine; Prolyl-Prolyl-Proline; Prolyl-Tryptophanyl-Lysine; Prolyl-Tryptophanyl-Threonine; Prolyl-Valyl-Glutamine; Seryl-Arginyl-Alanine; Seryl-Arginyl-Tryptophan; Seryl-Cysteinyl-Arginine; Seryl-Glycyl-Glutamate; Seryl-Lysyl-Histidine; Seryl-Phenylalanyl-Lysine; Seryl-Tryptophanyl-Histidine; Threonyl-Arginyl-Tyrosine; Threonyl-Asparaginyl-Tyrosine; Threonyl-Glutaminyl-Glutamate; Threonyl-Glutaminyl-Tyrosine; Threonyl-Histidinyl-Histidine; Threonyl-Isoleucyl-Arginine; Threonyl-Methionyl-Arginine; Threonyl-Phenylalanyl-Arginine; Threonyl-Seryl-Arginine; Threonyl-Threonyl-Arginine; Threonyl-Tyrosyl-Methionine; Tryptophanyl-Alanyl-Proline; Tryptophanyl-Arginyl-Alanine; Tryptophanyl-Aspartyl-Aspartate; Tryptophanyl-Glutaminyl-Glutamine; Tryptophanyl-Glutamyl-Glycine; Tryptophanyl-Glutamyl-Leucine; Tryptophanyl-Glutamyl-Proline; Tryptophanyl-Glutamyl-Tyrosine; Tryptophanyl-Glycyl-Leucine; Tryptophanyl-Glycyl-Phenylalanine; Tryptophanyl-Glycyl-Valine; Tryptophanyl-Histidyl-Methionine; Tryptophanyl-Isoleucyl-Lysine; Tryptophanyl-Isoleucyl-Tryptophan; Tryptophanyl-Leucyl-Valine; Tryptophanyl-Lysine; Tryptophanyl-Methionyl-Arginine; Tryptophanyl-Methionyl-Valine; Tryptophanyl-Phenylalanine; Tryptophanyl-Prolyl-Glycine; Tryptophanyl-Prolyl-Leucine; Tryptophanyl-Prolyl-Valine; Tryptophanyl-Seryl-Tyrosine; Tryptophanyl-Threonyl-Glutamate; Tryptophanyl-Threonyl-Isoleucine; Tryptophanyl-Threonyl-Tyrosine; Tryptophanyl-Tyrosyl-Glutamine; Tryptophanyl-Tyrosyl-Tyrosine; Tryptophanyl-Valyl-Aspartate; Tyrosyl-Alanine; Tyrosyl-Alaninyl-Phenylalanine; Tyrosyl-Arginyl-Glutamate; Tyrosyl-Arginyl-Serine; Tyrosyl-Aspartyl-Arginine; Tyrosyl-Cysteinyl-Glycine; Tyrosyl-Cysteinyl-Threonine; Tyrosyl-Glutamate; Tyrosyl-Leucyl-Arginine; Tyrosyl-Phenylalanyl-Tyrosine; Tyrosyl-Threonine; Tyrosyl-Tryptophanyl-Phenylalanine; Tyrosyl-Tyrosine; Tyrosyl-Valyl-Methionine; Valyl-Arginyl-Glycine; Valyl-Histidyl-Asparagine; Valyl-Leucyl-Phenylalanine; Valyl-Lysyl-Tyrosine; Valyl-Phenylalanyl-Arginine; Valyl-Prolyl-Tryptophan; Valyl-Seryl-Arginine; Valyl-Tryptophanyl-Phenylalanine; Valyl-Tryptophanyl-Valine; Valyl-Valine; Tryptophanyl-Glycyl-Aspartate; SM pool; L-Homocystine; core 4; F1alpha; D-Galactosamine; glcnac-alpha-1,4-core 1; Menaquinone-10; Menaquinone-11; Menaquinone-7; Menaquinone-9; de-Fuc form of PA6 (wo peptide linkage); lipoamide; N-acetylgalactosamine; N-acetylneuraminate; creatine-phosphate; cis-aconitate; azelaic acid; phosphatidate-LD-TAG pool; O-methylhippurate; glycogenin G4G4; 3alpha,7alpha-dihydroxy-5beta-cholestanate; 3alpha,7alpha,12alpha-trihydroxy-5beta-cholestanate; 5beta-cholestane-3alpha,7alpha,26-triol; 7alpha-hydroxycholest-4-en-3-one; 7alpha,12alpha-dihydroxycholest-4-en-3-one; 7-Ketolithocholate; 2-oxobutyrate; Glutarate; D-gluconic acid; fumarate; Glycylleucine; Glycyl-Phenylalanine; Glycylproline; malate; PPi; indoleacetate; NH4+; galactitol; D-glucarate; glucuronate; maltohexaose; putrescine; spermidine; xanthine; 4-hydroxybenzoate; 3,4-dihydroxyphenylacetate; Menaquinone-8; Indole; Methanethiol; phenylpyruvate; tyramine; 2-hydroxyphenylacetate; lanosterol; vanillylmandelate; glyoxalate; 2-methylbutyrylglycine; 3-methylcrotonoylglycine; isovalerylglycine; N-Acetyl-Tyrosine; Succinylacetone; Vanil-Lactate; N-Acetylvanilalanine; 2-Hydroxy-3-Methyl-Valerate; 2-Hydroxy-Isovalerate; 2-Methyl-3-Hydroxy-Butyrate.
Boundary reactions, extracellular, leaves the system: 2-Methyl-3-Hydroxy-Valerate; 3-Hydroxy-3-Methyl-Glutarate; 3-Methyl-Glutaconate; 3-Methyl-Glutarate; Propionyl-Glycine; Mevalonate-Lactone; Tiglyl Glycine; 3-Hydroxy-Glutarate; Glutaconate; 3-Hydroxyisovaleric Acid; 3-Hydroxy-Adipate; 3-Hydroxy-Sebacic Acid; 3-Hydoxy-Suberic Acid; 5-Hydroxyhexanoic Acid; 7-Hydroxy-Octanoate; Ethylmalonic Acid; Hexanoyl-Glycine; Methyl-Succinate; Suberyl-Glycine; 4-Hydroxy-Butyrate; 2-Hydroxy-Isocaproate; 2-Hydroxy-Glutarate; 7Z,10Z-Hexadecadienoic Acid; (Z,Z,Z)-7,10,13-Hexadecatrienoic Acid; Trans-Delta-2-Heptadecanoic Acid; Trans,Cis,Cis-2,11,14-Eicosatrienoic Acid; 5,8,11,14,17-Eicosapentenoic Acid; isobutyrylglycine; N-acetyl-L-cysteine; 4-coumarate; succinate semialdehyde; 15(R)-HEPE; ecgonine-methyl ester; 12-hydroxy-arachidonate; 18-hydroxy-arachidonate; squalene; 5-guanidino-2-oxopentanoate; 4-androstene-3,17-dione; dehydroepiandrosterone; 16alpha-hydroxydehydroepiandrosterone; 5alpha-androstane-3,17-dione; 5alpha-androstane-3alpha,17beta-diol; estrone; 2-hydroxyestrone; 2-hydroxyestradiol-17beta; 2-methoxyestrone; 2-methoxyestradiol-17beta; 21-hydroxyallopregnanolone; 11-deoxycortisol; 11-deoxycorticosterone; pregnenolone; allopregnanolone; 17alpha-hydroxyprogesterone; 17alpha-hydroxypregnenolone; 5alpha-pregnane-3,20-dione; cholesterol-ester-palm; pregnenolone sulfate; 17alpha-hydroxypregnenolone sulfate; 24-hydroxycholesterol; 26-hydroxycholesterol; 25-hydroxycholesterol; desmosterol; cholesterol-sulfate; 3-iodo-L-tyrosine; 3,5-diiodo-L-tyrosine; 13-cis-retinoate; 9-cis-retinoate; 2,5-dihydroxybenzoate; 3,4-dihydroxymandelate; formyl-N-acetyl-5-methoxykynurenamine; peroxynitrite; (18R)-HEPE; 5(S)-HEPE; 5,15-DiHETE; 15-deoxy-prostaglandin J2; 11-dehydro-thromboxane B2; 4-hydroxy-2-nonenal; homocysteine-thiolactone; gamma-glutamyl-cysteine; N8-acetylspermidine; 5-methoxytryptophol; melatonin; 6-hydroxymelatonin; tryptamine; picolinic acid; N-methylsalsolinol; salsolinol; uroporphyrin I; N-methylhistamine; porphobilinogen; 1,3-diaminopropane; methylamine; propane-1,2-diol; S-adenosylmethioninamine; L-xylulose; D-xylulose; malonic-dialdehyde; sphingosine; hexadecenoylcarnitine(9); imidazole-4-acetate; 5-hydroxytryptophol; 5,10-methylene-THF; protoporphyrin; aminoacetone; quinonoid dihydrobiopterin; sphinganine; selenomethionine; N1-acetylspermidine; calcitriol; (2S)-pristanic acid; 12,13-hydroxyoctadec-9(z)-enoate; 9,10-hydroxyoctadec-12(Z)-enoate; fructose-1,6-bisphosphate; cocaine; 5-amino-2-oxopentanoic acid; Very Low Density Lipoprotein; Intermediate Density Lipoprotein; Low Density Lipoprotein; High Density Lipoprotein; apoB100; apoC1; apoC2; apoC3; apoE; Dopamine 4-O-Sulphate; Dopamine-4-O-Glucuronide; Dopamine-3-O-Glucuronide; 4-S-Glutathionyl-5,6-Dihydroxyindoline; 5-S-Cysteinyldopamine; 5-S-glutathionyl-dopamine; 6,7-dihydroxy-1,2,3,4-tetrahydroisoquinoline; 1,2-dehydrosalsolinol; GD3; glucosylceramide pool; GM3; CMP-N-acetylneuraminate; GD2; GD1a; 3,4-Dihydroxyphenylethanol; PI pool; 12(S)-HHT; 5-S-glutathionyl-L-dopa; 5-S-Cysteinylglycine Dopa; 5-S-cysteinyldopa; Galactosyl Glucosyl Ceramide; GA1; GM1alpha; GM2alpha; Ganglioside Gm1; GM1b.
Boundary reactions, extracellular, leaves the system: GD1b; GT1b; NADH; 12-Dehydrocholic acid; 12-Oxodeoxycholic acid; 12oxo-3alpha,7alpha-Dihydroxy-5beta-cholan-24-oic acid; 3-Dehydrochenodeoxychollyc acid; 7oxo-3alpha-hydroxy-5beta-cholan-24-oic acid; 3-Dehydrocholic acid; 3oxo-7alpha,12alpha-Dihydroxy-5beta-cholan-24-oic acid; 3-dehydro-Deoxycholate; 3-dehydro-Lithocholate; 7-Dehydrochenodeoxycholic acid; 7oxo-3alpha-hydroxy-5beta-cholan-24-oic acid; 7-Dehydrocholic acid; 7-Oxodeoxycholic acid; 7oxo-3alpha,12alpha-Dihydroxy-5beta-cholan-24-oic acid; Cholic acid-24glucuronide, CA-24G; Cholic acid 3-sulfate; Chenodeoxycholic acid-24glucuronide, CDCA-24G; Chenodeoxycholic acid-3glucuronide, CDCA-3G; Coprostanol; Deoxycholic acid-24glucuronide, CDA-24G; Deoxycholic acid-3glucuronide, CDA-3G; Deoxycholic acid 3-sulfate; Glycocholic acid 3-sulfate; Glycochenodeoxycholic acid 3-sulfate; Glycodeoxycholic acid 3-sulfate; Glycoursodeoxycholic acid 3-sulfate; Hyocholic acid-24glucuronide, HCA-24G; Hyocholic acid-6glucuronide, HCA-6G; Hyodeoxycholic acid-24glucuronide, HDCA-24G; Hyodeoxycholic acid-6glucuronide, HDCA-6G; Hyocholic acid; gamma-Muricholate; Isochenodeoxycholic acid; 3beta,7alpha-Dihydroxy-5beta-cholanic acid; Isochenodeoxycholic acid; 3beta,7alpha,12alpha-Trihydroxy-5beta-cholanic acid; Lithocholic acid-24glucuronide, CDCA-24G; Lithocholic acid-3glucuronide, CDCA-3G; Lithocholic acid 3-sulfate; Taurocholic acid 3-sulfate; Taurochenodeoxycholic acid 3-sulfate; Taurodeoxycholic acid 3-sulfate; Taurohyocholic acid; N-(3alpha,6alpha,7alpha-Trihydroxy-5beta-cholan-24-oyl)taurine; Tauroursodeoxycholic acid 3-sulfate; Ursocholic acid; 3alpha,7beta,12alpha-Trihydroxy-5beta-cholan-24-oic acid; 3alpha,7beta,12alpha-Trihydroxy-5beta-cholanic acid; 7beta-Hydroxyisocholic acid; 7-Epicholic acid; Ursodeoxycholic acid 3-sulfate; 12-HT or M-VI, 12-hydroxy tacrolimus; 13,31-O-Didesmethyl-tacrolimus; 13-O-desmethyl tacrolimus, 13-DMT or M-I; 1,4-Dihydroxy-midazolam; 13,15-O-didesmethyl tacrolimus; 15,31-O-Didesmethyl-tacrolimus; 15-DMT or M-III, 15-O-desmethyl tacrolimus; 1-hydroxy S-ibuprofen; 1-hydroxy S-ibuprofen-glucuronide; 1'-OH-midazolam-glucuronide; 1'-OH-midazolam; 2-hydroxy-atorvastatin-acid / ortho-hydroxy-atorvastatin acid; 2-hydroxy-atorvastatin-acyl-glucuronide; 2-hydroxy-atorvastatin-lactone / ortho-hydroxy-atorvastatin lactone; 2-hydroxy-atorvastatin-lactone-glucuronide; 2-hydroxy-R-ibuprofen; 2-hydroxy-S-ibuprofen; 2-hydroxy S-ibuprofen-glucuronide; 31-DMT or M-II, 31-O-desmethyl tacrolimus; 3'-alpha,5'beta-dihydroxy-pravastatin / 3'-alpha5'beta6'beta-trihydroxy pravastatin; 3',5'-dihydrodiol-simvastatin-lactone form; 3-hydroxy R-ibuprofen; 3-hydroxy S-ibuprofen; 3-hydroxy S-ibuprofen-glucuronide; 3''-hydroxy-lovastatin acid form; 3'-S-hydroxy-pravastatin; 3'-S-hydroxy-pravastatin-tetranor; 3'-hydroxy-simvastatin-acid form; 3-alpha-iso-pravastatin; 3-hydroxy-acetaminophen; 4-beta-OH-gliclazide; 4-hydroxy-atorvastatin-acid / para-hydroxy-atorvastatin acid; 4-hydroxy-atorvastatin-lactone / para-hydroxy-atorvastatin lactone; 4-OH-midazolam-glucuronide; 4-OH-midazolam; 3-keto-5,6,-dihydroxy-pravastatin; 5,6-epoxy-3-alpha-iso-pravastatin; 5-hydroxy-fluvastatin; 5-hydroxy-fluvastatin-glucuronide; 6-alpha-OH-gliclazide; 6-beta-OH-gliclazide; 6-beta-OH-gliclazide-glucuronide; 6'-beta-carboxy-simvastatin-acid form; 6-epipravastatin; 6'-beta-hydroxy-lovastatin lactone form; 6'-beta-hydroxy-methyl-simvastatin-acid form; 6'-beta-hydroxy simvastatin acid; 6'-exomethylene-lovastatin-acid form; 6'-exomethylene-lovastatin lactone form; 6-hydroxy-fluvastatin; 6-hydroxy-fluvastatin-glucuronide; 7-alpha-OH-gliclazide; 7-beta-OH-gliclazide; 7-beta-OH-gliclazide-glucuronide; 7-hydroxy-3-alpha-iso-pravastatin; acetaminophen/paracetamol; Acetaminophen glucuronide; acetaminophen-glutathione-conjugate; allopurinol; AM19 (cyclosporine); AM1A4N (cyclosporine); AM1Ac (cyclosporine); AM1A (cyclosporine); AM1AL (cyclosporine); AM1c4N9 (cyclosporine); AM1c9 (cyclosporine); AM1c (cyclosporine); AM1c-glucuronide (cyclosporine); AM1 (cyclosporine); AM4N9 (cyclosporine); AM4N (cyclosporine); AM9 (cyclosporine); atorvastatin-acid; atorvastatin-lactone; R-carboxy ibuprofen; S-carboxy ibuprofen; S-carboxy ibuprofen glucuronide; carboxy-gliclazide; cerivastatin; cerivastatin-M1; cerivastatin-M23; cerivastatin-M24; cyclosporine; cyclosporine-sulphate; cysteine-conjugate-acetaminophen; deoxy-fluvastatin-dinor; N-desisopropyl-fluvastatin; dehydro-gliclazide; desacyl dehydro-pravastatin; 31-O-Desmethyl,19-Hydroxy,37, 39-Epoxy-tacrolimus; fluvastatin; des-isopropyl-dihydro-fluvastatin-tetranor; des-isopropyl-dihydro-fluvastatin-tetranor-glucuronide; glucuronide-conjugate of 3-methoxy-acetaminophen; Gliclazide; glucuronide-thiomethyl-acetaminophen conjugate; ibuprofen-R; ibuprofen-S; ibuprofen acyl glucuronide; 3'-hydroxy-iso-delta-4',5'-hydroxy acid form of lovastatin; Losartan-E3174/ losartan-M6; Losartan; Losartan-N1-glucuronide; Losartan-M1; Losartan-M2; Losartan-M4 (glucuronide derivative); Losartan-M5; Losartan-N2-glucuronide / Losartan-M7; lovastatin lactone form; Midazolam; Midazolam-glucuronide.
Boundary reactions, extracellular, leaves the system: acetaminophen-mercapturate-conjugate/N-acetyl-cysteine-acetaminophen; Methyl-hydroxy-gliclazide; N-desmethyl-rosuvastatin; acid metabolite of nifedipine; lactone form of nifedipine; Nitropyridine metabolite of nifedipine; hydroxy metabolite of nifedipine; oxypurinol; oxypurinol-1-riboside; oxypurinol-7-riboside; des-isoproylpropionic-acid-fluvastatin; pitavastatin; pitavastatin-lactone; pitavastatin-M3; pravastatin; pravastatin glucuronide; rosuvastatin; rosuvastatin-5S-lactone; sulphate-conjugate-3-methoxy-acetaminophen; simvastatin lactone form; simvastatin dihydroxy acid form; sulphate-conjugate of thiomethyl-acetaminophen; sulphate-conjugate-acetaminophen; Tacrolimus; taurine conjugate of S-ibuprofen; threo-isomer of fluvastain; trans-lactone-fluvastatin; Torasemide; Torasemide-M1; Torasemide-M3; Torasemide-M5; triol metabolite of pravastatin; thiomethyl-sulphoxide-acetaminophen-glucuronide; thiomethyl-sulphoxide-acetaminophen-sulphate; 1-alpha,25-dihydroxyvitamin D2; 2-arachidonoylglycerol; TAG-chylomicron pool; 1,2-diacylglycerol-chylomicron pool; fatty acid-chylomicron pool; 1-acylglycerol-chylomicron pool; 1,2-diacylglycerol-VLDL pool; fatty acid-VLDL pool; 1-acylglycerol-VLDL pool; fatty acid-uptake pool; (10Z)-heptadecenoic acid; (11Z,14Z)-eicosadienoic acid; (11Z,14Z,17Z)-eicosatrienoic acid; (13Z)-eicosenoic acid; (13Z)-octadecenoic acid; (13Z,16Z)-docosadienoic acid; (7Z)-octadecenoic acid; (7Z)-tetradecenoic acid; 10,13,16,19-docosatetraenoic acid; 10,13,16-docosatriynoic acid; 12,15,18,21-tetracosatetraenoic acid; 13,16,19-docosatrienoic acid; 7-palmitoleic acid; 8,11-eicosadienoic acid; 9-eicosenoic acid; 9-heptadecylenic acid; cis-cetoleic acid; heneicosanoic acid; mead acid; nonadecylic acid; physeteric acid; tricosanoic acid; tridecylic acid; ximenic acid; bile-PC pool; retinyl palmitate; Li+; guanidine; metformin; quinidine; cimetidine; biomass; chenodiol; LacCer pool; Chylomicron Lipoprotein; steroids; xenobiotics; arachidonate derivatives; 1,2-diacylglycerol-LD-PC pool; N-formyl-L-glutamate; alpha-muricholic acid; beta-muricholic acid; dehydrocholic acid; tauro-alpha-muricholic acid; omega-muricholic acid; taurohyocholic acid; glycohyocholic acid; glycohyodeoxycholic acid; glycodehydrocholic acid; hyocholic acid; tauro-omega-muricholic acid; tauro-beta-muricholic acid; murideoxycholic acid; taurodehydrocholic acid; tauro-hyodeoxycholic acid; (2R)-pristanic acid.
Boundary reactions, extracellular, both ways: glucose; linoleate; linolenate; histidine; isoleucine; leucine; lysine; methionine; phenylalanine; threonine; tryptophan; valine; H2O; O2; alanine; asparagine; glutamine; tyrosine; arginine; glycine; proline; serine; aspartate; glutamate; Pi; sulfate; Fe2+; Na+; HCO3-; zinc; K+; Ca2+; choline; ethanolamine; Fe3+; biotin; pyruvate; riboflavin; pantothenate; folate; chloride; alpha-tocopherol; gamma-tocopherol; thiamin; lipoic acid; aquacob(III)alamin; cholesterol; L-carnitine; inositol; cystine; nicotinamide; pyridoxal; retinoate; palmitate; stearate; oleate; Mg2+; Cu2+.